Pathway: Biosynthesis of secondary metabolites - Labrus mixtus (cuckoo wrasse) (part 2 of 3)
KEGG pathway lmix01110
Organism: Labrus mixtus (cuckoo wrasse) (Eukaryotes > Animals > Fishes > other Teleostei)
Genes are placed on KEGG's reference pathway by orthology. The organism may not use every step.

[Further reactions]
Pyruvate <=> Acetyl-CoA. Pyruvate + CoA + NAD+ <=> Acetyl-CoA + CO2 + NADH + H+ (R00209, EC 1.2.1.104). Catalysed by pyruvate dehydrogenase E1 component subunit alpha: pdha1a (132987841), pdha1b (132994041); pyruvate dehydrogenase E1 component subunit beta: pdhb (132976983); dihydrolipoyl dehydrogenase: dldh; pyruvate dehydrogenase E2 component (dihydrolipoyllysine-residue acetyltransferase): dlat (132987874).
Oxaloacetate <=> Phosphoenolpyruvate. GTP + Oxaloacetate <=> GDP + Phosphoenolpyruvate + CO2 (R00431, EC 4.1.1.32). Catalysed by phosphoenolpyruvate carboxykinase (GTP): pck1 (132977275), pck2 (132993953).
Oxaloacetate <=> Phosphoenolpyruvate. ITP + Oxaloacetate <=> IDP + Phosphoenolpyruvate + CO2 (R00726, EC 4.1.1.32). Catalysed by phosphoenolpyruvate carboxykinase (GTP): pck1, pck2.
Sinapyl alcohol <=> Syringyl lignin (R03919, EC 1.11.1.7). Catalysed by peroxiredoxin 6: prdx6 (132959273), 132978914.
3,4-Dihydroxy-L-phenylalanine <=> Dopamine. 3,4-Dihydroxy-L-phenylalanine <=> Dopamine + CO2 (R02080, EC 4.1.1.28). Catalysed by aromatic-L-amino-acid/L-tryptophan decarboxylase: ddc.
Dopamine <=> 3,4-Dihydroxyphenylacetaldehyde. Dopamine + H2O + Oxygen <=> 3,4-Dihydroxyphenylacetaldehyde + Ammonia + Hydrogen peroxide (R04300, EC 1.4.3.21, 1.4.3.4). Catalysed by monoamine oxidase: maoa (132986911), si:ch211-127i16.2 (132992578); primary-amine oxidase: 132954087, 132995631, 132995632.
L-Tyrosine <=> 3-(4-Hydroxyphenyl)pyruvate. L-Tyrosine + H2O + Oxygen <=> 3-(4-Hydroxyphenyl)pyruvate + Ammonia + Hydrogen peroxide (R00729, EC 1.4.3.2). Catalysed by L-amino-acid oxidase: 132978274, il4i1 (132980103).
L-Tyrosine <=> 3,4-Dihydroxy-L-phenylalanine. L-Tyrosine + Oxygen <=> 3,4-Dihydroxy-L-phenylalanine + H2O (R00731, EC 1.14.18.1). Catalysed by tyrosinase: tyr (132980314), 132987944.
L-Tyrosine <=> 3-(4-Hydroxyphenyl)pyruvate. L-Tyrosine + 2-Oxoglutarate <=> 3-(4-Hydroxyphenyl)pyruvate + L-Glutamate (R00734, EC 2.6.1.1, 2.6.1.5). Catalysed by tyrosine aminotransferase: tat; aspartate aminotransferase, cytoplasmic: got1l1, got1, 132983063; aspartate aminotransferase, mitochondrial: got2b.
L-Tyrosine <=> Tyramine. L-Tyrosine <=> Tyramine + CO2 (R00736, EC 4.1.1.28). Catalysed by aromatic-L-amino-acid/L-tryptophan decarboxylase: ddc.
Tyramine <=> Dopamine. Tyramine + Oxygen + NADH + H+ <=> Dopamine + NAD+ + H2O (R02383, EC 1.14.18.1). Catalysed by tyrosinase: tyr, 132987944.
L-Tyrosine <=> 3,4-Dihydroxy-L-phenylalanine. L-Tyrosine + Tetrahydrobiopterin + Oxygen <=> 3,4-Dihydroxy-L-phenylalanine + 4a-Hydroxytetrahydrobiopterin (R07212, EC 1.14.16.2). Catalysed by tyrosine 3-monooxygenase: th2 (132956652), th (132973194).
Coniferyl alcohol <=> Guaiacyl lignin (R02596, EC 1.11.1.7). Catalysed by peroxiredoxin 6: prdx6, 132978914.
4-Coumaryl alcohol <=> p-Hydroxyphenyl lignin (R04007, EC 1.11.1.7). Catalysed by peroxiredoxin 6: prdx6, 132978914.
Dimethylallyl diphosphate <=> tRNA containing 6-isopentenyladenosine. Dimethylallyl diphosphate + tRNA adenine <=> Diphosphate + tRNA containing 6-isopentenyladenosine (R01122, EC 2.5.1.75). Catalysed by tRNA dimethylallyltransferase: trit1 (132991036).
Menaquinone <=> Menaquinol. Menaquinone + H+ + NADH <=> Menaquinol + NAD+ (R02964, EC 1.6.5.2). Catalysed by NAD(P)H dehydrogenase (quinone): nqo1 (132975198), 132987528.
Menaquinol <=> 2,3-Epoxymenaquinone. 2,3-Epoxymenaquinone + Gla protein + H2O <=> Menaquinol + Gla protein precursor + CO2 + Oxygen (R09991, EC 4.1.1.90). Catalysed by vitamin K-dependent gamma-carboxylase: ggcx (132992693).
Menaquinone <=> 2,3-Epoxymenaquinone. 2,3-Epoxymenaquinone + Dithiothreitol <=> Menaquinone + Oxidized dithiothreitol + H2O (R09992, EC 1.17.4.4). Catalysed by vitamin-K-epoxide reductase (warfarin-sensitive): vkorc1 (132955394), vkorc1l1 (132988678).
Phylloquinol <=> Phylloquinone. Phylloquinone + NADH + H+ <=> Phylloquinol + NAD+ (R03816, EC 1.6.5.2). Catalysed by NAD(P)H dehydrogenase (quinone): nqo1, 132987528.
Phylloquinone <=> Vitamin K1 epoxide. Phylloquinone + Oxidized dithiothreitol + H2O <=> Vitamin K1 epoxide + Dithiothreitol (R03511, EC 1.17.4.4). Catalysed by vitamin-K-epoxide reductase (warfarin-sensitive): vkorc1, vkorc1l1.
Phylloquinol <=> Vitamin K1 epoxide. Gla protein + Vitamin K1 epoxide + H2O <=> Gla protein precursor + Phylloquinol + CO2 + Oxygen (R05144, EC 4.1.1.90). Catalysed by vitamin K-dependent gamma-carboxylase: ggcx.
L-Histidine <=> Histamine. L-Histidine <=> Histamine + CO2 (R01167, EC 4.1.1.22). Catalysed by histidine decarboxylase: hdc (132971266).
2-Oxoglutarate <=> Succinyl-CoA. 2-Oxoglutarate + CoA + NAD+ <=> Succinyl-CoA + CO2 + NADH + H+ (R08549, EC 1.2.1.105). Catalysed by 2-oxoglutarate dehydrogenase E1 component: ogdha (132974824), ogdhl (132975352), ogdhb (132991905); dihydrolipoyl dehydrogenase: dldh; 2-oxoglutarate dehydrogenase E2 component (dihydrolipoamide succinyltransferase): 132985016, dlst (132993705).
L-Glutamate <=> L-Glutamyl 5-phosphate. ATP + L-Glutamate <=> ADP + L-Glutamyl 5-phosphate (R00239, EC 2.7.2.11). Catalysed by delta-1-pyrroline-5-carboxylate synthetase: aldh18a1 (132954961), 132975810.
L-Glutamate <=> N-Acetyl-L-glutamate. Acetyl-CoA + L-Glutamate <=> CoA + N-Acetyl-L-glutamate (R00259, EC 2.3.1.1). Catalysed by N-acetylglutamate synthase: nags (132953851).
Uroporphyrinogen I <=> Coproporphyrinogen I. Uroporphyrinogen I <=> Coproporphyrinogen I + 4 CO2 (R04972, EC 4.1.1.37). Catalysed by uroporphyrinogen decarboxylase: urod.
Coproporphyrinogen III <=> Coproporphyrin III. Coproporphyrinogen III + 3 Oxygen <=> Coproporphyrin III + 3 Hydrogen peroxide (R04178, EC 1.3.3.15). Catalysed by protoporphyrinogen/coproporphyrinogen III oxidase: ppox.
Heme <=> Biliverdin. Heme + 3 [Reduced NADPH---hemoprotein reductase] + 3 Oxygen <=> Biliverdin + CO + Fe2+ + 3 [Oxidized NADPH---hemoprotein reductase] + 3 H2O (R00311, EC 1.14.14.18). Catalysed by heme oxygenase 1: hmox1a (132954357), 132991566; heme oxygenase 2: hmox2b (132995615).
Heme <=> Heme O. Heme + H2O + trans,trans-Farnesyl diphosphate <=> Heme O + Diphosphate (R07411, EC 2.5.1.141). Catalysed by heme o synthase: cox10 (132955120).
Heme O <=> Heme A. Heme O + H2O + 2 Acceptor <=> Heme A + 2 Reduced acceptor (R07412, EC 1.17.99.9). Catalysed by heme a synthase: cox15 (132975283).
3-Phospho-D-glycerate <=> 3-Phospho-D-glyceroyl phosphate. ATP + 3-Phospho-D-glycerate <=> ADP + 3-Phospho-D-glyceroyl phosphate (R01512, EC 2.7.2.3). Catalysed by phosphoglycerate kinase: pgk1 (132988855).
3-Phospho-D-glycerate <=> 3-Phosphonooxypyruvate. 3-Phospho-D-glycerate + NAD+ <=> 3-Phosphonooxypyruvate + NADH + H+ (R01513, EC 1.1.1.95). Catalysed by D-3-phosphoglycerate dehydrogenase / 2-oxoglutarate reductase: phgdh (132987391).
L-Serine <=> Pyruvate. L-Serine <=> Pyruvate + Ammonia (R00220, EC 4.3.1.17, 4.3.1.19). Catalysed by threonine dehydratase: 132975849; L-serine/L-threonine ammonia-lyase: 132974970, sdsl (132993319).
L-Serine <=> O-Phospho-L-serine. O-Phospho-L-serine + H2O <=> L-Serine + Orthophosphate (R00582, EC 3.1.3.3). Catalysed by phosphoserine phosphatase: psph (132980390).
O-Phospho-L-serine <=> 3-Phosphonooxypyruvate. O-Phospho-L-serine + 2-Oxoglutarate <=> 3-Phosphonooxypyruvate + L-Glutamate (R04173, EC 2.6.1.52). Catalysed by phosphoserine aminotransferase: psat1 (132974448).
L-Serine <=> L-Cysteine. L-Serine + Hydrogen sulfide <=> L-Cysteine + H2O (R00891, EC 4.2.1.22). Catalysed by cystathionine beta-synthase: 132959395.
L-Serine <=> L-Cystathionine. L-Serine + L-Homocysteine <=> L-Cystathionine + H2O (R01290, EC 4.2.1.22). Catalysed by cystathionine beta-synthase: 132959395.
L-Cystathionine <=> L-Cysteine. L-Cystathionine + H2O <=> L-Cysteine + Ammonia + 2-Oxobutanoate (R01001, EC 4.4.1.1). Catalysed by cystathionine gamma-lyase: 132965457.
L-Cystathionine <=> L-Homocysteine. L-Cystathionine + H2O <=> L-Homocysteine + Ammonia + Pyruvate (R01286, EC 4.4.1.13). Catalysed by kynurenine---oxoglutarate transaminase / cysteine-S-conjugate beta-lyase / glutamine---phenylpyruvate transaminase: 132957769, 132992328.
L-Homocysteine <=> L-Methionine. 5-Methyltetrahydrofolate + L-Homocysteine <=> Tetrahydrofolate + L-Methionine (R00946, EC 2.1.1.13). Catalysed by 5-methyltetrahydrofolate--homocysteine methyltransferase: mtr (132956000).
2-Oxo-5-methylthiopentanoic acid <=> Homomethionine. 2-Oxo-5-methylthiopentanoic acid + L-Amino acid <=> Homomethionine + 2-Oxo acid (R08622, EC 2.6.1.-). Catalysed by branched-chain amino acid aminotransferase: bcat1, bcat2.
L-Homocysteine <=> L-Methionine. Betaine + L-Homocysteine <=> N,N-Dimethylglycine + L-Methionine (R02821, EC 2.1.1.5). Catalysed by betaine-homocysteine S-methyltransferase: 132974167, 132974168, 132974539, 132974540, bhmt (132992692).
L-Homocysteine <=> L-Methionine. S-Methyl-L-methionine + L-Homocysteine <=> 2 L-Methionine (R11063, EC 2.1.1.10). Catalysed by homocysteine S-methyltransferase: zgc:172121 (132956818).
D-Glycerate <=> 2-Phospho-D-glycerate. D-Glycerate + ATP <=> 2-Phospho-D-glycerate + ADP (R08572, EC 2.7.1.165). Catalysed by glycerate 2-kinase: glyctk (132978056).
2-Phospho-D-glycerate <=> Phosphoenolpyruvate. 2-Phospho-D-glycerate <=> Phosphoenolpyruvate + H2O (R00658, EC 4.2.1.11). Catalysed by enolase 1/2/3: eno3 (132958108), eno1b (132977922), 132983057, eno1a (132989330), 132991104.
2-Phospho-D-glycerate <=> 3-Phospho-D-glycerate (R01518, EC 5.4.2.11). Catalysed by 2,3-bisphosphoglycerate-dependent phosphoglycerate mutase: 132975313, pgam1b (132983490), pgam2 (132991958); bisphosphoglycerate/phosphoglycerate mutase: bpgm (132972730).
Ammonia <=> L-Glutamine. L-Glutamine + H2O <=> L-Glutamate + Ammonia (R00256, EC 3.5.1.2, 6.3.5.5). Catalysed by glutaminase: 132959668, glsl (132972992), gls2b (132978202), glsb (132987084), 132989767; carbamoyl-phosphate synthase / aspartate carbamoyltransferase / dihydroorotase: cad.
L-Proline <=> (S)-1-Pyrroline-5-carboxylate. L-Proline + NAD+ <=> (S)-1-Pyrroline-5-carboxylate + NADH + H+ (R01248, EC 1.5.1.2). Catalysed by pyrroline-5-carboxylate reductase: pycr3 (132968887), pycr1b (132983804), pycr1a (132995521).
L-Proline <=> (S)-1-Pyrroline-5-carboxylate. L-Proline + NADP+ <=> (S)-1-Pyrroline-5-carboxylate + NADPH + H+ (R01251, EC 1.5.1.2). Catalysed by pyrroline-5-carboxylate reductase: pycr3, pycr1b, pycr1a.
L-Proline <=> (S)-1-Pyrroline-5-carboxylate. L-Proline + Quinone <=> (S)-1-Pyrroline-5-carboxylate + Hydroquinone (R01253, EC 1.5.5.2). Catalysed by proline dehydrogenase: prodha (132991946).
ATP + Glycerol <=> ADP + sn-Glycerol 3-phosphate (R00847, EC 2.7.1.30). Catalysed by glycerol kinase: gk (132959380), 132987130.
ATP + Glycerone <=> ADP + Glycerone phosphate (R01011, EC 2.7.1.29). Catalysed by triose/dihydroxyacetone kinase / FAD-AMP lyase (cyclizing): tkfc (132958979).
ADP <=> ATP. ATP + H2O <=> ADP + Orthophosphate (R00086, EC 3.6.1.15, 3.6.1.5, 3.6.1.-). Catalysed by adenosinetriphosphatase: 132973817, entpd2b (132992097); apyrase: entpd1 (132955714), entpd3 (132984274); nucleoside-triphosphatase: ntpcr (132975825).
ATP + 1-Acylglycerol <=> ADP + 1-Acyl-sn-glycerol 3-phosphate (R02757, EC 2.7.1.94). Catalysed by acylglycerol kinase: agk (132973299).
Links 1-Acylglycerol and Glycerol. 1-Acylglycerol + H2O <=> Glycerol + Fatty acid (R01351, EC 3.1.1.23). Catalysed by acylglycerol lipase: mgll (132989196); abhydrolase domain-containing protein 16A: abhd16a (132983040).
Links Glycerol and D-Glyceraldehyde. Glycerol + NAD+ <=> D-Glyceraldehyde + NADH + H+ (R01036, EC 1.1.1.21). Catalysed by aldehyde reductase: 132956357.
Links D-Glyceraldehyde and D-Glycerate. D-Glyceraldehyde + NAD+ + H2O <=> D-Glycerate + NADH + H+ (R01752, EC 1.2.1.3). Catalysed by aldehyde dehydrogenase (NAD+): 132980126, 132980127, 132983287, aldh3a2b, aldh16a1; aldehyde dehydrogenase family 9 member A1: aldh9a1a.1, aldh9a1b; aldehyde dehydrogenase family 7 member A1: aldh7a1.
Links Glycerol and Triacylglycerol. Glycerol + Fatty acid <=> Triacylglycerol (R01350, EC 3.1.1.34). Catalysed by lipoprotein lipase: lpl2a (132963183), lpla (132963464).
Links Triacylglycerol and 1,2-Diacyl-sn-glycerol. Triacylglycerol + H2O <=> 1,2-Diacyl-sn-glycerol + Fatty acid (R02250, EC 3.1.1.3). Catalysed by bile salt-stimulated lipase: 132974254, 132992339, 132992553, 132992554, 132992557; patatin-like phospholipase domain-containing protein 3: pnpla3 (132956136); pancreatic lipase-related protein 1: 132975746; patatin-like phospholipase domain-containing protein 2: pnpla2 (132972582), 132972917, pnpla1 (132989503); hepatic triacylglycerol lipase: lipca (132974654); endothelial lipase: lipg (132974456).
1,2-Diacyl-sn-glycerol <=> Phosphatidate. Phosphatidate + H2O <=> 1,2-Diacyl-sn-glycerol + Orthophosphate (R02239, EC 3.1.3.4). Catalysed by phospholipid phosphatase: ppap2d (132954684), plpp3 (132958781), plpp2b (132959940), 132974567, 132978924, 132985112, plpp1a (132991852), plpp2a (132992987); phosphatidate phosphatase LPIN: lpin1a (132976157), 132977500, lpin2 (132979330), lpin1b (132985098), 132994348; diacylglycerol diphosphate phosphatase / phosphatidate phosphatase: plpp5 (132974523), plpp4 (132975801).
Phosphatidylserine <=> Phosphatidylethanolamine. Phosphatidylserine <=> Phosphatidylethanolamine + CO2 (R02055, EC 4.1.1.65). Catalysed by phosphatidylserine decarboxylase: pisd (132992155).
Phosphatidylethanolamine <=> Phosphatidate. Phosphatidylethanolamine + H2O <=> Ethanolamine + Phosphatidate (R02051, EC 3.1.4.4). Catalysed by phospholipase D1/2: pld2 (132988873), pld1a (132993714), pld1b (132993958); phospholipase D3/4: pld3 (132980802), 132993660.
Phosphatidate <=> CDP-diacylglycerol. CTP + Phosphatidate <=> Diphosphate + CDP-diacylglycerol (R01799, EC 2.7.7.41). Catalysed by phosphatidate cytidylyltransferase: cds2 (132973721), cds1 (132974733).
Phosphatidylcholine <=> Phosphatidate. Phosphatidylcholine + H2O <=> Phosphatidate + Choline (R01310, EC 3.1.4.4). Catalysed by phospholipase D1/2: pld2, pld1a, pld1b; phospholipase D3/4: pld3, 132993660.
Phosphatidate <=> 1-Acyl-sn-glycerol 3-phosphate. Phosphatidate + CoA <=> 1-Acyl-sn-glycerol 3-phosphate + Acyl-CoA (R02241, EC 2.3.1.51). Catalysed by lysophosphatidate acyltransferase: agpat2 (132991826); lysocardiolipin and lysophospholipid acyltransferase: lclat1 (132992956); lysophospholipid acyltransferase 1/2: mboat1 (132984235), mboat2b (132985450), mboat2a (132992830); lysophosphatidic acid acyltransferase / lysophosphatidylinositol acyltransferase: agpat4 (132975189), agpat3 (132987221); lysophosphatidiate acyltransferase: agpat5 (132975225).
1,2-Diacyl-sn-glycerol <=> Phosphatidate. ATP + 1,2-Diacyl-sn-glycerol <=> ADP + Phosphatidate (R02240, EC 2.7.1.107). Catalysed by diacylglycerol kinase (ATP): dgki (132956138), si:dkey-172j4.3 (132958704), dgkza (132959620), dgkzb (132973013), dgkab (132977860), 132979980, dgke (132981232), 132982242, dgkb (132983494), dgkh (132986931), dgkg (132986966), dgkaa (132989936).
Links Triacylglycerol and 1,2-Diacyl-sn-glycerol. Triacylglycerol + CoA <=> 1,2-Diacyl-sn-glycerol + Acyl-CoA (R02251, EC 2.3.1.20). Catalysed by diacylglycerol O-acyltransferase 1: 132973095, dgat1b (132983967), dgat1a (132991435); diacylglycerol O-acyltransferase 2: dgat2 (132988518), mogat3b (132988867).
Phosphatidylcholine <=> (9Z,12Z,15Z)-Octadecatrienoic acid. Phosphatidylcholine + H2O <=> 1-Acyl-sn-glycero-3-phosphocholine + (9Z,12Z,15Z)-Octadecatrienoic acid (R07859, EC 3.1.1.4). Catalysed by secretory phospholipase A2: pla2g10 (132954473), pla2g1b (132973899), 132973902, 132974022, pla2g12b (132975150), proca1 (132979954), 132981632, pla2g12a (132990081), pla2g3 (132991814), 132992317; phospholipase B1, membrane-associated: 132984799, 132985136, 132992941, plb1 (132993560); cytosolic phospholipase A2: 132954035, 132954366, 132955461, 132968251, 132995778; calcium-independent phospholipase A2: pla2g6 (132987359); HRAS-like suppressor 3: plaat1l (132959362), 132982036, 132993391.
Phosphatidylcholine <=> (9Z,12Z,15Z)-Octadecatrienoic acid. Phosphatidylcholine + H2O <=> 2-Acyl-sn-glycero-3-phosphocholine + (9Z,12Z,15Z)-Octadecatrienoic acid (R07860, EC 3.1.1.32). Catalysed by HRAS-like suppressor 3: plaat1l, 132982036, 132993391.
Phosphatidylethanolamine <=> 1,2-Diacyl-sn-glycerol. Phosphatidylethanolamine + H2O <=> 1,2-Diacyl-sn-glycerol + Ethanolamine phosphate (R02052, EC 3.1.4.62). Catalysed by sphingomyelin synthase / ceramide phosphoethanolamine synthase / phosphatidylethanolamine phospholipase C: 132958392, sgms1a (132975387), sgms2a (132990160); ceramide phosphoethanolamine synthase / phosphatidylethanolamine phospholipase C: 132955260, 132975230.
Phosphatidylethanolamine <=> Phosphatidyl-N-methylethanolamine. S-Adenosyl-L-methionine + Phosphatidylethanolamine <=> S-Adenosyl-L-homocysteine + Phosphatidyl-N-methylethanolamine (R02056, EC 2.1.1.17). Catalysed by phosphatidylethanolamine/phosphatidyl-N-methylethanolamine N-methyltransferase: pemt (132955780).
Phosphatidyl-N-methylethanolamine <=> Phosphatidyl-N-dimethylethanolamine. S-Adenosyl-L-methionine + Phosphatidyl-N-methylethanolamine <=> S-Adenosyl-L-homocysteine + Phosphatidyl-N-dimethylethanolamine (R03424, EC 2.1.1.71). Catalysed by phosphatidylethanolamine/phosphatidyl-N-methylethanolamine N-methyltransferase: pemt.
Phosphatidyl-N-dimethylethanolamine <=> Phosphatidylcholine. S-Adenosyl-L-methionine + Phosphatidyl-N-dimethylethanolamine <=> S-Adenosyl-L-homocysteine + Phosphatidylcholine (R01320, EC 2.1.1.71). Catalysed by phosphatidylethanolamine/phosphatidyl-N-methylethanolamine N-methyltransferase: pemt.
Phosphatidylethanolamine <=> 1,2-Diacyl-sn-glycerol. CDP-ethanolamine + 1,2-Diacyl-sn-glycerol <=> CMP + Phosphatidylethanolamine (R02057, EC 2.7.8.1). Catalysed by ethanolaminephosphotransferase: selenoi (132985228); choline/ethanolamine phosphotransferase: cept1b (132976954).
Phosphatidylserine <=> Phosphatidylethanolamine. Phosphatidylethanolamine + L-Serine <=> Phosphatidylserine + Ethanolamine (R07376, EC 2.7.8.29). Catalysed by phosphatidylserine synthase 2: ptdss2 (132972796).
ADP <=> ATP. ATP + NDP <=> ADP + Nucleoside triphosphate (R00331, EC 2.7.4.6). Catalysed by nucleoside-diphosphate kinase: nme4 (132954130), 132955454, nme7 (132956816), nme6 (132985035), 132995487, nme3 (132995772); adenylate/nucleoside-diphosphate kinase: ak9 (132984964).
L-Ornithine <=> L-Glutamate 5-semialdehyde. L-Ornithine + 2-Oxoglutarate <=> L-Glutamate 5-semialdehyde + L-Glutamate (R00667, EC 2.6.1.13). Catalysed by ornithine--oxo-acid transaminase: oat (132954920).
L-Glutamate 5-semialdehyde <=> L-Glutamyl 5-phosphate. L-Glutamate 5-semialdehyde + Orthophosphate + NADP+ <=> L-Glutamyl 5-phosphate + NADPH + H+ (R03313, EC 1.2.1.41). Catalysed by delta-1-pyrroline-5-carboxylate synthetase: aldh18a1, 132975810.
L-Ornithine <=> Putrescine. L-Ornithine <=> Putrescine + CO2 (R00670, EC 4.1.1.17). Catalysed by ornithine decarboxylase: 132954536, odc1 (132992777).
N-Methylputrescine <=> 1-Methylpyrrolinium. N-Methylputrescine + Oxygen + H+ <=> 1-Methylpyrrolinium + Hydrogen peroxide + Ammonia (R04027, EC 1.4.3.21). Catalysed by primary-amine oxidase: 132954087, 132995631, 132995632.
S-Adenosylmethioninamine + Putrescine <=> Spermidine. S-Adenosylmethioninamine + Putrescine <=> 5'-Methylthioadenosine + Spermidine (R01920, EC 2.5.1.16). Catalysed by spermidine synthase: srm (132989665), 132990109.
sn-Glycerol 3-phosphate <=> Glycerone phosphate. sn-Glycerol 3-phosphate + NAD+ <=> Glycerone phosphate + NADH + H+ (R00842, EC 1.1.1.8). Catalysed by glycerol-3-phosphate dehydrogenase (NAD+): 132959658, 132978208, gpd1l (132983331), 132989772.
sn-Glycerol 3-phosphate <=> Glycerone phosphate. sn-Glycerol 3-phosphate + FAD <=> Glycerone phosphate + FADH2 (R00848, EC 1.1.5.3). Catalysed by glycerol-3-phosphate dehydrogenase: gpd2 (132959810).
sn-Glycerol 3-phosphate <=> 1-Acyl-sn-glycerol 3-phosphate. sn-Glycerol 3-phosphate + Acyl-CoA <=> 1-Acyl-sn-glycerol 3-phosphate + CoA (R00851, EC 2.3.1.15). Catalysed by glycerol-3-phosphate O-acyltransferase 1/2: gpam (132954968), gpat2 (132974517); glycerol-3-phosphate O-acyltransferase 3/4: 132974043, agpat9l (132974476), gpat3 (132992091), 132992486.
D-Ribulose 5-phosphate <=> D-Xylulose 5-phosphate (R01529, EC 5.1.3.1). Catalysed by ribulose-phosphate 3-epimerase: rpe (132986579).
4-Hydroxy-3-polyprenylbenzoate <=> 3,4-Dihydroxy-5-polyprenylbenzoate. 4-Hydroxy-3-polyprenylbenzoate + 2 Reduced [2Fe-2S] ferredoxin + Oxygen + 2 H+ <=> 3,4-Dihydroxy-5-polyprenylbenzoate + 2 Oxidized [2Fe-2S] ferredoxin + H2O (R08770, EC 1.14.15.45). Catalysed by 4-hydroxy-3-polyprenylbenzoate 5-hydroxylase / 2-methoxy-6-polyprenylphenol 4-hydroxylase: coq6 (132992852).
3,4-Dihydroxy-5-polyprenylbenzoate <=> 3-Methoxy-4-hydroxy-5-polyprenylbenzoate. 3,4-Dihydroxy-5-polyprenylbenzoate + S-Adenosyl-L-methionine <=> 3-Methoxy-4-hydroxy-5-polyprenylbenzoate + S-Adenosyl-L-homocysteine (R08771, EC 2.1.1.114). Catalysed by polyprenyldihydroxybenzoate methyltransferase / 3-demethylubiquinol 3-O-methyltransferase: coq3 (132983200).
3-Methoxy-4-hydroxy-5-polyprenylbenzoate <=> 2-Polyprenyl-6-methoxyphenol. 3-Methoxy-4-hydroxy-5-polyprenylbenzoate <=> 2-Polyprenyl-6-methoxyphenol + CO2 (R08772, EC 4.1.1.130). Catalysed by 4-hydroxy-3-methoxy-5-polyprenylbenzoate decarboxylase: coq4 (132992670).
2-Polyprenyl-6-methoxyphenol <=> 2-Polyprenyl-6-methoxy-1,4-benzoquinone. 2-Polyprenyl-6-methoxyphenol + Oxygen <=> 2-Polyprenyl-6-methoxy-1,4-benzoquinone + H2O (R08773, EC 1.14.13.-). Catalysed by 4-hydroxy-3-polyprenylbenzoate 5-hydroxylase / 2-methoxy-6-polyprenylphenol 4-hydroxylase: coq6.
2-Polyprenyl-6-methoxy-1,4-benzoquinone <=> 2-Polyprenyl-3-methyl-6-methoxy-1,4-benzoquinone. 2-Polyprenyl-6-methoxy-1,4-benzoquinone + S-Adenosyl-L-methionine <=> 2-Polyprenyl-3-methyl-6-methoxy-1,4-benzoquinone + S-Adenosyl-L-homocysteine (R08774). Catalysed by 2-methoxy-6-polyprenyl-1,4-benzoquinol methylase: coq5.
2-Polyprenyl-3-methyl-5-hydroxy-6-methoxy-1,4-benzoquinone <=> Ubiquinone. 2-Polyprenyl-3-methyl-5-hydroxy-6-methoxy-1,4-benzoquinone + S-Adenosyl-L-methionine <=> Ubiquinone + S-Adenosyl-L-homocysteine (R08781, EC 2.1.1.64). Catalysed by polyprenyldihydroxybenzoate methyltransferase / 3-demethylubiquinol 3-O-methyltransferase: coq3.
2-Polyprenyl-3-methyl-6-methoxy-1,4-benzoquinone <=> 2-Polyprenyl-3-methyl-5-hydroxy-6-methoxy-1,4-benzoquinone. 2-Polyprenyl-3-methyl-6-methoxy-1,4-benzoquinone + NADH + Oxygen <=> 2-Polyprenyl-3-methyl-5-hydroxy-6-methoxy-1,4-benzoquinone + NAD+ + H2O (R13408, EC 1.14.13.253). Catalysed by 3-demethoxyubiquinone 3-hydroxylase (NADH): coq7 (132984466).
D-Fructose 6-phosphate <=> D-Fructose 1,6-bisphosphate. ATP + D-Fructose 6-phosphate <=> ADP + D-Fructose 1,6-bisphosphate (R00756, EC 2.7.1.11). Catalysed by 6-phosphofructokinase 1: pfkmb (132977781), 132978373, pfkla (132987308), pfkma (132990260), pfkpa (132994540).
D-Fructose 1,6-bisphosphate <=> Glycerone phosphate + D-Glyceraldehyde 3-phosphate (R01068, EC 4.1.2.13). Catalysed by fructose-bisphosphate aldolase, class I: aldoab (132955480), aldoca (132980472), aldob (132981842), aldocb (132987902).
D-Glyceraldehyde 3-phosphate <=> Glycerone phosphate (R01015, EC 5.3.1.1). Catalysed by triosephosphate isomerase (TIM): tpi1b (132983079), 132991109.
D-Glyceraldehyde 3-phosphate <=> 3-Phospho-D-glyceroyl phosphate. D-Glyceraldehyde 3-phosphate + Orthophosphate + NAD+ <=> 3-Phospho-D-glyceroyl phosphate + NADH + H+ (R01061, EC 1.2.1.12). Catalysed by glyceraldehyde 3-phosphate dehydrogenase (phosphorylating): gapdh (132983066), 132991099; glyceraldehyde-3-phosphate dehydrogenase (phosphorylating), spermatogenic: gapdhs (132984310).
D-Glyceraldehyde 3-phosphate + D-Fructose 6-phosphate <=> D-Erythrose 4-phosphate + D-Xylulose 5-phosphate. D-Fructose 6-phosphate + D-Glyceraldehyde 3-phosphate <=> D-Erythrose 4-phosphate + D-Xylulose 5-phosphate (R01067, EC 2.2.1.1). Catalysed by transketolase: 132977959, tktb (132989232), 132989787.
D-Glyceraldehyde 3-phosphate + Sedoheptulose 7-phosphate <=> D-Xylulose 5-phosphate + D-Ribose 5-phosphate. Sedoheptulose 7-phosphate + D-Glyceraldehyde 3-phosphate <=> D-Ribose 5-phosphate + D-Xylulose 5-phosphate (R01641, EC 2.2.1.1). Catalysed by transketolase: 132977959, tktb, 132989787.
D-Ribose 5-phosphate <=> 5-Phospho-alpha-D-ribose 1-diphosphate. ATP + D-Ribose 5-phosphate <=> AMP + 5-Phospho-alpha-D-ribose 1-diphosphate (R01049, EC 2.7.6.1). Catalysed by ribose-phosphate pyrophosphokinase: 132959505, prps1b (132981739).
D-Ribose 5-phosphate <=> D-Ribulose 5-phosphate (R01056, EC 5.3.1.6). Catalysed by ribose 5-phosphate isomerase A: 132971993, 132985383, rpia (132993111).
D-Glyceraldehyde 3-phosphate + Sedoheptulose 7-phosphate <=> D-Erythrose 4-phosphate + D-Fructose 6-phosphate. Sedoheptulose 7-phosphate + D-Glyceraldehyde 3-phosphate <=> D-Erythrose 4-phosphate + D-Fructose 6-phosphate (R08575, EC 2.2.1.2). Catalysed by transaldolase: taldo1 (132953903).
D-Fructose 6-phosphate <=> D-Fructose 1,6-bisphosphate. D-Fructose 1,6-bisphosphate + H2O <=> D-Fructose 6-phosphate + Orthophosphate (R00762, EC 3.1.3.11). Catalysed by fructose-1,6-bisphosphatase I: fbp1a (132974320), fbp2 (132974321), fbp1b (132991820).
L-2-Aminoadipate <=> 2-Oxoadipate. L-2-Aminoadipate + 2-Oxoglutarate <=> 2-Oxoadipate + L-Glutamate (R01939, EC 2.6.1.39). Catalysed by kynurenine/2-aminoadipate aminotransferase: aadat (132958824).
2-Oxoadipate <=> Glutaryl-CoA. 2-Oxoadipate + CoA + NAD+ <=> Glutaryl-CoA + CO2 + NADH + H+ (R01933, EC 1.2.1.-). Catalysed by dihydrolipoyl dehydrogenase: dldh; 2-oxoglutarate dehydrogenase E2 component (dihydrolipoamide succinyltransferase): 132985016, dlst; 2-oxoadipate dehydrogenase E1 component: dhtkd1 (132972697).
Glutaryl-CoA <=> Crotonoyl-CoA. Glutaryl-CoA + Electron-transferring flavoprotein <=> Crotonoyl-CoA + Reduced electron-transferring flavoprotein + CO2 (R02488, EC 1.3.8.6). Catalysed by glutaryl-CoA dehydrogenase: gcdhb (132953981), 132984736.
